bin1 (pavan-kumar-s/community_modelling): diacylglycerol biosynthesis (PUFA enrichment in oilseed)
Organism: an organism or community that the file does not name
4 reactions.

- CDPcholine + 1,2-Diacyl-sn-glycerol => H+ + CMP + Lecithin in the cytosol. CDP-choline:1,2-diacyl-sn-glycerol cholinephosphotransferase (EC 2.7.8.2, 2.7.8.16), no gene assigned. KEGG R01321; MetaNetX MNXR106923.
- CDPcholine + 1-Alkyl-2-acetyl-sn-glycerol <=> H+ + CMP + 2-Acetyl-1-alkyl-sn-glycero-3-phosphocholine in the cytosol. CDP-choline:1-alkyl-2-acetylglycerol cholinephosphotransferase (EC 2.7.8.2, 2.7.8.16), no gene assigned. KEGG R04321; MetaNetX MNXR108810.
- 1,2-Diacyl-sn-glycerol + CMP-2-trimethylaminoethylphosphonate <=> H+ + CMP + Diacylglyceryl-2-trimethylaminoethylphosphonate in the cytosol. CMP-N-trimethyl-2-aminoethylphosphonate:1,2-diacylglycerol cholinephosphotransferase (EC 2.7.8.2, 2.7.8.16), no gene assigned. KEGG R04922; MetaNetX MNXR109221.
- CDPcholine + 1-Alkyl-2-acylglycerol <=> H+ + CMP + 1-Radyl-2-acyl-sn-glycero-3-phosphocholine in the cytosol. rxn07266 (EC 2.7.8.2, 2.7.8.16), no gene assigned. MetaNetX MNXR95531.